Lysine metabolism in Helicobacter pylori PeCan18
Subsystem of AGORA2 Helicobacter pylori PeCan18, a genome-scale metabolic model of Helicobacter pylori PeCan18, version 2.01. It holds 13 reactions and 17 genes.
Reactions are grouped by the subsystem they have in other AGORA2 strains.

1. Lysine biosynthesis AAA pathway 2/AcetylCoA to Lysine
   N2-Acetyl-L-aminoadipyl-delta-phosphate + Nicotinamide adenine dinucleotide phosphate - reduced => N2-Acetyl-L-aminoadipate semialdehyde + Nicotinamide adenine dinucleotide phosphate + hydrogenphosphate  (cytoplasm)
   Genes: WP_000860968.1 or HPPC18_RS05855

2. N2-(D-1-carboxylethyl)-L-lysine:NADP+ oxidoreductase (L-lysine-forming)
   Water + Lysopine + Nicotinamide adenine dinucleotide phosphate <=> proton + L-lysine + Nicotinamide adenine dinucleotide phosphate - reduced + Pyruvate  (cytoplasm)
   Genes: WP_000404496.1 or HPPC18_RS05695

3. lysine decarboxylase, EC 4.1.1.18
   proton + L-lysine => 1,5-Diaminopentane + Carbon dioxide  (cytoplasm)
   Genes: HPPC18_RS05030 or WP_001158583.1

4. 4-hydroxy-tetrahydrodipicolinate synthase
   L-Aspartate 4-semialdehyde + Pyruvate <=> 4-hydroxy-tetrahydrodipicolinate + Water + proton  (cytoplasm)
   Genes: 1163742.3.443.peg

5. 4-hydroxy-tetrahydrodipicolinate reductase
   4-hydroxy-tetrahydrodipicolinate + proton + Nicotinamide adenine dinucleotide - reduced <=> Water + Nicotinamide adenine dinucleotide + 2,3,4,5-Tetrahydrodipicolinate  (cytoplasm)
   Genes: 1163742.3.500.peg

6. tetrahydrodipicolinate succinylase, EC 2.3.1.117
   Water + Succinyl-CoA + 2,3,4,5-Tetrahydrodipicolinate => Coenzyme A + N-Succinyl-2-L-amino-6-oxoheptanedioate  (cytoplasm)
   Genes: 1163742.3.621.peg

7. succinyldiaminopimelate transaminase, EC 2.6.1.17
   2-Oxoglutarate + N-Succinyl-LL-2,6-diaminoheptanedioate <=> L-glutamate + N-Succinyl-2-L-amino-6-oxoheptanedioate  (cytoplasm)
   Genes: 1163742.3.619_9.peg

8. N6-(L-1,3-Dicarboxypropyl)-L-lysine:NAD+ oxidoreductase
   Water + Nicotinamide adenine dinucleotide + L-saccharopinate(1-) <=> L-allysine + L-glutamate + proton + Nicotinamide adenine dinucleotide - reduced  (cytoplasm)
   Genes: WP_014662442.1

9. N-acetyl-L,L-diaminopimelate deacetylase, EC 3.5.1.47
   Water + N6-Acetyl-LL-2,6-diaminoheptanedioate <=> LL-2,6-Diaminoheptanedioate + Acetate  (cytoplasm)
   Genes: 1163742.3.558_17.peg

10. diaminopimelate epimerase, EC 5.1.1.7
   LL-2,6-Diaminoheptanedioate <=> meso-2,6-Diaminoheptanedioate  (cytoplasm)
   Genes: HPPC18_RS02705 or WP_000232390.1

11. diaminopimelate decarboxylase, EC 4.1.1.20
   meso-2,6-Diaminoheptanedioate + proton => Carbon dioxide + L-lysine  (cytoplasm)
   Genes: 1163742.3.439_21.peg

12. succinyl-diaminopimelate desuccinylase, EC 3.5.1.18
   Water + N-Succinyl-LL-2,6-diaminoheptanedioate => LL-2,6-Diaminoheptanedioate + Succinate  (cytoplasm)
   Genes: 1163742.3.220.peg

13. rxn01421
   2-oxoadipate(2-) + Nicotinamide adenine dinucleotide + Ammonium <=> 2-aminomuconate(2-) + Water + proton + Nicotinamide adenine dinucleotide - reduced  (cytoplasm)
   Genes: WP_001169377.1